GCA_900200035.1 (dienerlab/2026_strain_course): UDP-N-acetyl-D-glucosamine biosynthesis I
Organism: an organism or community that the file does not name
9 reactions and 4 genes.

1. D-glucose-6-phosphate aldose-ketose-isomerase, EC 5.3.1.9
   D-glucose-6-phosphate <-> D-fructose-6-phosphate  (cytosol)
   Genes: FZTC01000009_1_30

2. L-glutamine:D-fructose-6-phosphate isomerase (deaminating), EC 2.6.1.16
   L-Glutamine + D-fructose-6-phosphate <-> L-Glutamate + D-Glucosamine phosphate  (cytosol)
   Genes: FZTC01000003_1_71

3. L-glutamine:D-fructose-6-phosphate isomerase (deaminating), EC 2.6.1.16
   L-Glutamine + 6-O-phosphonato-beta-D-fructofuranose <-> L-Glutamate + D-Glucosamine phosphate  (cytosol)
   Genes: FZTC01000003_1_71

4. D-Glucosamine 1-phosphate 1,6-phosphomutase, EC 5.4.2.10
   D-Glucosamine1-phosphate <-> D-Glucosamine phosphate  (cytosol)
   Genes: FZTC01000045_1_61

5. beta-D-Glucose 6-phosphate ketol-isomerase, EC 5.3.1.9
   beta-D-Glucose 6-phosphate <-> D-fructose-6-phosphate  (cytosol)
   Genes: FZTC01000009_1_30

6. alpha-D-Glucose 6-phosphate ketol-isomerase, EC 5.3.1.9
   D-glucose-6-phosphate <-> beta-D-Glucose 6-phosphate  (cytosol)
   Genes: FZTC01000009_1_30

7. Acetyl-CoA:D-glucosamine-1-phosphate N-acetyltransferase, EC 2.3.1.157
   Acetyl-CoA + D-Glucosamine1-phosphate -> H+ + CoA + N-Acetyl-D-glucosamine1-phosphate  (cytosol)
   Genes: FZTC01000003_1_72

8. UTP:N-acetyl-alpha-D-glucosamine-1-phosphate uridylyltransferase, EC 2.7.7.23
   UTP + N-Acetyl-D-glucosamine1-phosphate <-> PPi + UDP-N-acetylglucosamine  (cytosol)
   Genes: FZTC01000003_1_72

9. alpha-D-Glucose 6-phosphate ketol-isomerase, EC 5.3.1.9
   6-O-phosphonato-alpha-D-glucopyranose <-> 6-O-phosphonato-beta-D-fructofuranose  (cytosol)
   Genes: FZTC01000009_1_30

Genes: FZTC01000003_1_72, FZTC01000003_1_71, FZTC01000009_1_30, FZTC01000045_1_61